AOryzifermentans (Anna-cell/mimeco): pyridoxal 5'-phosphate salvage I
Organism: an organism or community that the file does not name
6 reactions and 3 genes.

1. Pyridoxamine-5'-phosphate:oxygen oxidoreductase (deaminating) (rxn00208_c0), EC 1.4.3.5
   H2O + O2 + Pyridoxamine phosphate => NH3 + H2O2 + Pyridoxal phosphate  (cytosol)
   Genes: WP_089178918.1

2. pyridoxine 5'-phosphate oxidase (anaerboic (rxn09071_c0), EC 1.4.3.5
   NAD + Pyridoxine phosphate <=> H+ + NADH + Pyridoxal phosphate  (cytosol)
   Genes: WP_089178918.1

3. Pyridoxine 5-phosphate:oxygen oxidoreductase (deaminating) (rxn00209_c0), EC 1.4.3.5
   O2 + Pyridoxine phosphate => H2O2 + Pyridoxal phosphate  (cytosol)
   Genes: WP_089178918.1

4. Pyridoxine:NADP+ 4-oxidoreductase (rxn01249_c0), EC 1.1.1.65
   NADP + Pyridoxol <=> H+ + NADPH + Pyridoxal  (cytosol)
   Genes: WP_089179202.1 or WP_089179924.1

5. Pyridoxamine:oxygen oxidoreductase (deaminating) (rxn01251_c0), EC 1.4.3.5
   H2O + O2 + PM => NH3 + H2O2 + Pyridoxal  (cytosol)
   Genes: WP_089178918.1

6. Pyridoxine:oxygen oxidoreductase (deaminating) (rxn01252_c0), EC 1.4.3.5
   O2 + Pyridoxol => H2O2 + Pyridoxal  (cytosol)
   Genes: WP_089178918.1

Genes: WP_089178918.1, WP_089179202.1, WP_089179924.1